# Ascorbate and aldarate metabolism - Spiroplasma mirum ATCC 29335
KEGG pathway smir00053
Organism: Spiroplasma mirum ATCC 29335 (Prokaryotes > Bacteria > Mycoplasmatota > Spiroplasma)
The steps and any description are KEGG's general ones. This genome's genes are matched to them by orthology.
Class: Metabolism > Carbohydrate metabolism

Reactions
- Ascorbate => L-Ascorbate 6-phosphate. Protein N(pi)-phospho-L-histidine + Ascorbate <=> Protein histidine + L-Ascorbate 6-phosphate (R07671, EC 2.7.1.194). Catalysed by ascorbate PTS system EIIA or EIIAB component: SMM_0796.
- L-Ribulose 5-phosphate <=> D-Xylulose 5-phosphate (R05850, EC 5.1.3.4). Catalysed by L-ribulose-5-phosphate 4-epimerase: SMM_0791.
